Quorum sensing - Paraburkholderia phytofirmans OLGA172
KEGG pathway buz02024
Organism: Paraburkholderia phytofirmans OLGA172 (Prokaryotes > Bacteria > Betaproteobacteria > Paraburkholderia)
The steps and any description are KEGG's general ones. This genome's genes are matched to them by orthology.
Class: Cellular Processes > Cellular community - prokaryotes

Quorum sensing (QS) is a regulatory system that allows bacteria to share information about cell density and adjust gene expression accordingly. All QS bacteria produce and release chemical signal molecules called autoinducers (AIs) that increase in concentration as a function of cell density. The most commonly studied AIs belong to one of the following three categories: acylated homoserine lactones, also referred to as AI-1, used by Gram-negative bacteria; peptide signals, used by Gram-positive bacteria; and AI-2, used by both Gram-negative and Gram-positive bacteria. QS can be divided into at least 4 steps: production of AIs by the bacterial cell; release of AIs, either actively or passively, into the surrounding environment; recognition of AIs by specific receptors; and leading to changes in gene regulation once they exceed a threshold concentration. The processes controlled by QS include virulence, competence, conjugation, antibiotic production, motility, sporulation, and biofilm formation.

Interactions and regulation (reference wiring, genes placed by orthology)
AYM40_23345 [lasI] is linked to AYM40_23355 [lasR] via N-3-Oxo-dodecanoyl-L-homoserine lactone.
AYM40_23355 [lasR] induces expression of AYM40_23345 [lasI], AYM40_18275 [trpE], AYM40_18280 [trpG] and AYM40_24680 [rhlI].
AYM40_09230 [qseC]/AYM40_35955 [qseC] activates AYM40_09235 [qseB]/AYM40_35960 [qseB] and AYM40_32210 [kdpE]/AYM40_05030 [kdpE] by phosphorylation.
AYM40_09235 [qseB]/AYM40_35960 [qseB] induces expression of AYM40_19720 [flhD]/AYM40_31060 [flhD] and AYM40_31065 [flhC].
AYM40_27500 [rpfF] is linked to AYM40_27495 [gmr] via cis-2-Dodecenoic acid.
AYM40_35400 [crp] group (AYM40_35400 [crp], AYM40_28525 [crp], AYM40_32250 [crp], AYM40_07170 [crp], AYM40_22580 [crp], AYM40_23270 [crp]) induces expression of AYM40_24580 [zur].
AYM40_06515 [qsmR] induces expression of AYM40_31065 [flhC] and AYM40_19720 [flhD]/AYM40_31060 [flhD].

Genes
AYM40_13145: RNA chaperone Hfq [K03666]
AYM40_35280: hypothetical protein [K03666]
AYM40_08205: RNA-binding protein hfq [K03666]
AYM40_23345: acyl-homoserine-lactone synthase [K13060; EC 2.3.1.184]
AYM40_23355: LuxR family transcriptional regulator [K18304]
AYM40_18275: anthranilate synthase [K01657; EC 4.1.3.27]
AYM40_18280: anthranilate synthase subunit II [K01658; EC 4.1.3.27]
AYM40_24680: hypothetical protein [K13061; EC 2.3.1.184]
AYM40_02405: phospho-2-dehydro-3-deoxyheptonate aldolase [K01626; EC 2.5.1.54]
AYM40_28795: phospho-2-dehydro-3-deoxyheptonate aldolase [K01626; EC 2.5.1.54]
AYM40_09230: histidine kinase [K07645; EC 2.7.13.3]
AYM40_35955: histidine kinase [K07645; EC 2.7.13.3]
AYM40_09235: two-component system response regulator [K07666]
AYM40_35960: two-component system response regulator [K07666]
AYM40_19720: transcriptional regulator [K02403]
AYM40_31060: flagellar transcriptional regulator FlhD [K02403]
AYM40_31065: transcriptional regulator FlhC [K02402]
AYM40_32210: two-component system response regulator [K07667]
AYM40_05030: two-component system response regulator [K07667]
AYM40_28415: glutamate decarboxylase [K01580; EC 4.1.1.15]
AYM40_28410: transporter [K20265]
AYM40_37335: hypothetical protein [K20528]
AYM40_21975: spermidine/putrescine ABC transporter substrate-binding protein [K02055]
AYM40_24830: spermidine/putrescine ABC transporter substrate-binding protein [K02055]
AYM40_26455: hypothetical protein [K02055]
AYM40_13635: ABC transporter substrate-binding protein [K02055]
AYM40_01245: iron ABC transporter substrate-binding protein [K02055]
AYM40_31345: spermidine/putrescine ABC transporter substrate-binding protein [K02055]
AYM40_23370: ABC transporter substrate-binding protein [K02055]
AYM40_21985: polyamine ABC transporter permease [K02053]
AYM40_24820: ABC transporter permease [K02053]
AYM40_13640: ABC transporter permease [K02053]
AYM40_13645: ABC transporter permease [K02053]
AYM40_01255: spermidine/putrescine ABC transporter permease [K02053]
AYM40_23385: ABC transporter permease [K02053]
AYM40_26460: hypothetical protein [K02053, K02054]
AYM40_21980: polyamine ABC transporter substrate-binding protein [K02054]
AYM40_24825: ABC transporter permease [K02054]
AYM40_01250: acriflavin resistance protein [K02054]
AYM40_23380: ABC transporter permease [K02054]
AYM40_21970: Fe3+/spermidine/putrescine ABC transporter ATP-binding protein [K02052]
AYM40_24815: ABC transporter ATP-binding protein [K02052]
AYM40_26450: hypothetical protein [K02052]
AYM40_13650: ABC transporter ATP-binding protein [K02052]
AYM40_01260: Fe3+/spermidine/putrescine ABC transporter ATP-binding protein [K02052]
AYM40_23375: spermidine/putrescine ABC transporter ATP-binding protein [K02052]
AYM40_00670: branched chain amino acid ABC transporter substrate-binding protein [K01999]
AYM40_05805: branched chain amino acid ABC transporter substrate-binding protein [K01999]
AYM40_01120: branched-chain amino acid ABC transporter substrate-binding protein [K01999]
AYM40_25685: ethanolamine utilization protein EutJ [K01999]
AYM40_06325: branched chain amino acid ABC transporter substrate-binding protein [K01999]
AYM40_31805: ABC transporter substrate-binding protein [K01999]
AYM40_16310: branched chain amino acid ABC transporter substrate-binding protein [K01999]
AYM40_27120: branched chain amino acid ABC transporter substrate-binding protein [K01999]
AYM40_19995: branched chain amino acid ABC transporter substrate-binding protein [K01999]
AYM40_20115: branched-chain amino acid ABC transporter substrate-binding protein [K01999]
AYM40_03635: branched-chain amino acid ABC transporter substrate-binding protein [K01999]
AYM40_05150: ABC transporter permease [K01999]
AYM40_20135: ABC transporter permease [K01999]
AYM40_16580: branched chain amino acid ABC transporter substrate-binding protein [K01999]
AYM40_14240: ABC transporter permease [K01997]
AYM40_05800: ABC transporter permease [K01997]
AYM40_25705: ABC transporter permease [K01997]
AYM40_31835: ABC transporter permease [K01997, K01998]
AYM40_16305: ABC transporter permease [K01997]
AYM40_20110: ABC transporter permease [K01997]
AYM40_20130: ABC transporter permease [K01997]
AYM40_14235: branched-chain amino acid ABC transporter permease [K01995, K01998]
AYM40_05795: ABC transporter [K01995, K01998]
AYM40_20105: hypothetical protein [K01995, K01998]
AYM40_16300: ABC transporter ATP-binding protein [K01998]
AYM40_20125: ABC transporter permease [K01998]
AYM40_25700: ABC transporter permease [K01998]
AYM40_14230: ABC transporter ATP-binding protein [K01995]
livG (AYM40_25695): high-affinity branched-chain amino acid ABC transporter ATP-binding protein LivG [K01995]
AYM40_31830: ABC transporter ATP-binding protein [K01995]
AYM40_16295: ABC transporter ATP-binding protein [K01995]
AYM40_20145: ABC transporter ATP-binding protein [K01995]
AYM40_05790: ABC transporter ATP-binding protein [K01996]
AYM40_14225: ABC transporter ATP-binding protein [K01996]
AYM40_16290: ABC transporter ATP-binding protein [K01996]
AYM40_20100: ABC transporter ATP-binding protein [K01996]
AYM40_20140: ABC transporter ATP-binding protein [K01996]
livF (AYM40_25690): ABC transporter ATP-binding protein [K01996]
AYM40_31825: ABC transporter ATP-binding protein [K01996]
AYM40_27500: enoyl-CoA hydratase [K13816]
AYM40_27495: RNase II stability modulator [K14051; EC 3.1.4.52]
AYM40_36345: AMP-dependent synthetase [K01897; EC 6.2.1.3]
AYM40_27575: hypothetical protein [K01897; EC 6.2.1.3]
AYM40_08245: long-chain fatty acid--CoA ligase [K01897; EC 6.2.1.3]
AYM40_18185: long-chain fatty acid--CoA ligase [K01897; EC 6.2.1.3]
AYM40_25895: long-chain fatty acid--CoA ligase [K01897; EC 6.2.1.3]
AYM40_16710: AMP-binding protein [K01897; EC 6.2.1.3]
AYM40_35400: Crp/Fnr family transcriptional regulator [K10914]
AYM40_28525: Crp/Fnr family transcriptional regulator [K10914]
AYM40_32250: Crp/Fnr family transcriptional regulator [K10914]
AYM40_07170: Crp/Fnr family transcriptional regulator [K10914]
AYM40_22580: Crp/Fnr family transcriptional regulator [K10914]
AYM40_23270: cyclic nucleotide-binding protein [K10914]
AYM40_24580: Fur family transcriptional regulator [K09823]
AYM40_06515: IclR family transcriptional regulator [K20329]
AYM40_24865: GTP cyclohydrolase [K01497; EC 3.5.4.25]
AYM40_15910: diaminohydroxyphosphoribosylaminopyrimidine deaminase [K11752; EC 3.5.4.26, 1.1.1.193]
AYM40_16940: multidrug transporter [K18139]
AYM40_33825: hypothetical protein [K18139]
AYM40_31645: peptide ABC transporter substrate-binding protein [K15580]
oppB (AYM40_31650): oligopeptide transporter permease [K15581]
AYM40_31655: peptide ABC transporter permease [K15582]
oppD (AYM40_31660): oligopeptide transporter ATP-binding component [K15583]
AYM40_31665: peptide ABC transporter ATP-binding protein [K10823]
AYM40_16505: peptide ABC transporter substrate-binding protein [K02035]
AYM40_16510: peptide ABC transporter permease [K02033]
AYM40_16515: peptide ABC transporter permease [K02034]
AYM40_16520: ABC transporter ATP-binding protein [K02031, K02032]
AYM40_20440: membrane protein insertase YidC [K03217]
AYM40_27955: hypothetical protein [K14645; EC 3.4.21.-]
AYM40_19005: preprotein translocase subunit SecE [K03073]
AYM40_05175: preprotein translocase subunit SecG [K03075]
secY (AYM40_18835): preprotein translocase subunit SecY [K03076]
AYM40_02300: preprotein translocase subunit YajC [K03210]
secA (AYM40_18080): preprotein translocase subunit SecA [K03070; EC 7.4.2.8]
AYM40_01600: signal recognition particle-docking protein FtsY [K03110]
AYM40_01425: preprotein translocase subunit SecB [K03071]
AYM40_17890: signal recognition particle [K03106; EC 3.6.5.4]
AYM40_25615: phospholipase [K01114; EC 3.1.4.3]
AYM40_32755: phosphoesterase [K01114; EC 3.1.4.3]

Compounds on the reference map, across all species
Oxygen; Orthophosphate; Sulfate; Succinate semialdehyde; 4-Aminobutanoate; L-Noradrenaline; L-Adrenaline; L-Fucose; N-Butyryl-L-homoserine lactone; N-(3-Oxooctanoyl)homoserine lactone; N-Heptanoylhomoserine lactone; N-(3-Hydroxy-7-cis-tetradecenoyl)homoserine lactone; 2-Heptyl-3-hydroxy-quinolone; AI-2; 3',5'-Cyclic diGMP; CAI-1; N-Acyl-L-homoserine lactone; cis-11-Methyl-2-dodecenoic acid; 2-Heptyl-4(1H)-quinolone; N-(4-Coumaroyl)-L-homoserine lactone; (4S)-4-Hydroxy-5-phosphooxypentane-2,3-dione; N-(3-Hydroxybutanoyl)-L-homoserine lactone; N-Hexanoyl-L-homoserine lactone; N-(3-Oxohexanoyl)-L-homoserine lactone; N-Octanoyl-L-homoserine lactone; N-3-Hydroxyoctanoyl-L-homoserine lactone; N-3-Oxo-dodecanoyl-L-homoserine lactone; cis-2-Dodecenoic acid; AIP-1; CSP; CSP; Blp; SHP2; SHP3; cCF10; iCF10; cAD1; iAD1; ComX pheromone; PhrA pentapeptide; PhrC pentapeptide; PhrE pentapeptide; PhrF pentapeptide; PhrG pentapeptide; PhrH pentapeptide; PhrK pentapeptide; NprX peptide; PapR peptide; AIP-2; AIP-3; AIP-4; AgrD peptide; AgrD1 peptide; GBAP; R-THMF

Related pathways
Phenazine biosynthesis; Flagellar assembly
